Path2Models BMID000000141237: Chloroalkane and chloroalkene degradation
Organism: Streptococcus gordonii str. Challis substr. CH1
2 reactions and 3 genes.
The model assigns no subsystems; reactions are grouped by the KEGG pathway of their KEGG reaction, so a group may be only a fragment of its pathway. Arrows are two-way because the pipeline did not curate directions.

reaction | equation | compartment | EC | gene rule | PMID
MNXR15972_i: trans-3-Chloro-2-propene-1-ol:NAD+ oxidoreductase | H(+) + NADH(2-) + trans-3-Chloroallyl aldehyde ⇌ 3-chloroprop-2-en-1-ol + NAD(+) | intracellular | 1.1.1.1 | SGO_0113 or SGO_0565 or SGO_1774 | -
MNXR15973_i: cis-3-chloro-2-propene-1-ol:NAD+ oxidoreductase | H(+) + NADH(2-) + cis-3-Chloroallyl aldehyde ⇌ cis-3-chloroprop-2-en-1-ol + NAD(+) | intracellular | 1.1.1.1 | SGO_0113 or SGO_0565 or SGO_1774 | -

Genes: SGO_0113, SGO_0565, SGO_1774